Path2Models BMID000000142026: genome-scale metabolic model of Synechococcus sp. (strain WH8102)
Generated automatically from KEGG and MetaCyc with the SuBliMinaL Toolbox for the Path2Models project (PMID 24180668). The file also holds 919 placeholder transport steps without genes, one for each metabolite, which are not listed.

The model has 877 reactions, 1780 metabolites and 492 genes. Metabolites by compartment: intracellular 874, extracellular 873, biomass 33.
The model assigns no subsystems; reactions are grouped by the KEGG pathway of their KEGG reaction, so a group may be only a fragment of its pathway. Arrows are two-way because the pipeline did not curate directions.

Subsystems (reactions, genes):
- Purine metabolism: 66, 50
- Pyrimidine metabolism: 62, 39
- Porphyrin and chlorophyll metabolism: 62, 48
- Fatty acid biosynthesis: 44, 13
- Arginine and proline metabolism: 36, 25
- Glycolysis / Gluconeogenesis: 34, 25
- Cysteine and methionine metabolism: 34, 22
- Amino sugar and nucleotide sugar metabolism: 32, 31
- Carotenoid biosynthesis: 32, 7
- Phenylalanine, tyrosine and tryptophan biosynthesis: 29, 18
- Pyruvate metabolism: 28, 25
- Glycine, serine and threonine metabolism: 24, 20
- Alanine, aspartate and glutamate metabolism: 24, 20
- Valine, leucine and isoleucine biosynthesis: 24, 11
- Aminoacyl-tRNA biosynthesis: 22, 25
- Citrate cycle (TCA cycle): 21, 14
- Starch and sucrose metabolism: 21, 17
- Glyoxylate and dicarboxylate metabolism: 21, 21
- Pentose phosphate pathway: 20, 15
- Ubiquinone and other terpenoid-quinone biosynthesis: 19, 14
- Folate biosynthesis: 19, 16
- Carbon fixation in photosynthetic organisms: 18, 16
- Reactions with no subsystem: 18, 26
- Terpenoid backbone biosynthesis: 17, 11
- Biotin metabolism: 17, 12
- Carbon fixation pathways in prokaryotes: 16, 23
- Nitrogen metabolism: 16, 8
- Pantothenate and CoA biosynthesis: 16, 12
- Methane metabolism: 15, 19
- Glutathione metabolism: 15, 14
- One carbon pool by folate: 15, 10
- Glycerolipid metabolism: 15, 11
- Peptidoglycan biosynthesis: 14, 10
- Valine, leucine and isoleucine degradation: 13, 8
- Sulfur metabolism: 13, 11
- Nicotinate and nicotinamide metabolism: 13, 11
- Fructose and mannose metabolism: 12, 10
- Lysine biosynthesis: 12, 10
- Histidine metabolism: 12, 15
- Cyanoamino acid metabolism: 10, 7
- Selenocompound metabolism: 10, 8
- Riboflavin metabolism: 9, 6
- Biosynthesis of unsaturated fatty acids: 8, 7
- Glycerophospholipid metabolism: 8, 7
- Streptomycin biosynthesis: 7, 10
- Lipopolysaccharide biosynthesis: 7, 8
- Thiamine metabolism: 7, 8
- Chlorocyclohexane and chlorobenzene degradation: 6, 2
- D-Glutamine and D-glutamate metabolism: 6, 5
- Lipoic acid metabolism: 6, 4
- Phenylalanine metabolism: 5, 3
- Propanoate metabolism: 5, 7
- Inositol phosphate metabolism: 4, 3
- Galactose metabolism: 4, 6
- Taurine and hypotaurine metabolism: 4, 5
- C5-Branched dibasic acid metabolism: 4, 5
- Butanoate metabolism: 4, 9
- beta-Alanine metabolism: 4, 3
- Tyrosine metabolism: 4, 4
- Polyketide sugar unit biosynthesis: 4, 5
- Pentose and glucuronate interconversions: 3, 3
- Ascorbate and aldarate metabolism: 3, 2
- Glucosinolate biosynthesis: 3, 2
- Lysine degradation: 3, 3
- Tropane, piperidine and pyridine alkaloid biosynthesis: 3, 3
- Tryptophan metabolism: 3, 1
- Arachidonic acid metabolism: 3, 2
- Polycyclic aromatic hydrocarbon degradation: 3, 2
- Chloroalkane and chloroalkene degradation: 3, 1
- Vitamin B6 metabolism: 3, 3
- Fatty acid degradation: 2, 2
- Isoquinoline alkaloid biosynthesis: 2, 2
- Xylene degradation: 2, 1
- Fluorobenzoate degradation: 2, 2
- D-Alanine metabolism: 2, 2
- Toluene degradation: 2, 2
- Aminobenzoate degradation: 2, 2
- Biosynthesis of siderophore group nonribosomal peptides: 1, 1
- Atrazine degradation: 1, 3
- Novobiocin biosynthesis: 1, 2
- Benzoate degradation: 1, 1
- Dioxin degradation: 1, 1
- Benzoxazinoid biosynthesis: 1, 1
- Butirosin and neomycin biosynthesis: 1, 2
- Biosynthesis of vancomycin group antibiotics: 1, 2
- Tetracycline biosynthesis: 1, 4
- Aflatoxin biosynthesis: 1, 4
- Fatty acid elongation: 1, 1
- Zeatin biosynthesis: 1, 1
- Phenylpropanoid biosynthesis: 1, 1
- Penicillin and cephalosporin biosynthesis: 1, 1
- Biosynthesis of ansamycins: 1, 1
- Limonene and pinene degradation: 1, 1
- Styrene degradation: 1, 1

Biomass reaction BIOMASS_REACTION: glycine + L-tyrosine zwitterion + L-aspartate(1-) + L-lysinium(1+) + L-threonine zwitterion + L-isoleucine zwitterion + L-leucine zwitterion + L-valine zwitterion + L-argininium(1+) + L-asparagine zwitterion + glutamate(1-) + L-glutamine zwitterion + L-proline + L-histidine zwitterion + L-alanine zwitterion + L-serine + L-cysteine zwitterion + L-methionine zwitterion + L-phenylalanine + L-tryptophan zwitterion + AMP + GMP(3-) + CMP + UMP(2-) + dAMP + dGMP(2-) + dCMP(2-) + dTMP + glycogen + ATP => ADP + phosphate + biomass